Cardiolipin Biosynthesis CL(14:0/15:0/i-16:0/18:2(9Z,11Z)) (SMP0199567, PW201260)

Organism: Homo sapiens
Category: Metabolite Pathway / Metabolic

Description
Cardiolipin (CL) is an important component of the inner mitochondrial membrane where it constitutes about 20% of the total lipid composition. It is essential for the optimal function of numerous enzymes that are involved in mitochondrial energy metabolism (Wikipedia). Cardiolipin biosynthesis occurs mainly in the mitochondria, but there also exists an alternative synthesis route for CDP-diacylglycerol that takes place in the endoplasmic reticulum. This second route may supplement this pathway. All membrane-localized enzymes are coloured dark green in the image. First, dihydroxyacetone phosphate (or glycerone phosphate) from glycolysis is used by the cytosolic enzyme glycerol-3-phosphate dehydrogenase [NAD(+)] to synthesize sn-glycerol 3-phosphate. Second, the mitochondrial outer membrane enzyme glycerol-3-phosphate acyltransferase esterifies an acyl-group to the sn-1 position of sn-glycerol 3-phosphate to form 1-acyl-sn-glycerol 3-phosphate (lysophosphatidic acid or LPA). Third, the enzyme 1-acyl-sn-glycerol-3-phosphate acyltransferase converts LPA into phosphatidic acid (PA or 1,2-diacyl-sn-glycerol 3-phosphate) by esterifying an acyl-group to the sn-2 position of the glycerol backbone. PA is then transferred to the inner mitochondrial membrane to continue cardiolipin synthesis. Fourth, magnesium-dependent phosphatidate cytidylyltransferase catalyzes the conversion of PA into CDP-diacylglycerol. Fifth, CDP-diacylglycerol--glycerol-3-phosphate 3-phosphatidyltransferase synthesizes phosphatidylglycerophosphate (PGP). Sixth, phosphatidylglycerophosphatase and protein-tyrosine phosphatase dephosphorylates PGP to form phosphatidylglycerol (PG). Last, cardiolipin synthase catalyzes the synthesis of cardiolipin by transferring a phosphatidyl group from a second CDP-diacylglycerol to PG. It requires a divalent metal cation cofactor.

Reactions among these elements
1. Dihydroxyacetone phosphate + NADH => Glycerol 3-phosphate + NAD; catalyst: Glycerol-3-phosphate dehydrogenase [NAD(+)], cytoplasmic (GPD1)
2. CDP-DG(14:0/15:0) + Glycerol 3-phosphate => PGP(14:0/15:0) + Cytidine monophosphate; catalyst: CDP-diacylglycerol--glycerol-3-phosphate 3-phosphatidyltransferase, mitochondrial
3. Tetradecanoyl-CoA  + Glycerol 3-phosphate => Coenzyme A + LysoPA(14:0/0:0); catalyst: Glycerol-3-phosphate acyltransferase (GPAM), glycerol-3-phosphate acyltransferase
4. LysoPA(14:0/0:0) + Pentadecanoyl-CoA => Coenzyme A + PA(14:0/15:0); catalyst: 1-Acyl-sn-glycerol-3-phosphate acyltransferase epsilon

Proteins
Glycerol-3-phosphate dehydrogenase [NAD(+)], cytoplasmic (GPD1, P21695); 1-Acyl-sn-glycerol-3-phosphate acyltransferase epsilon (AGPAT5, Q9NUQ2); Phosphatidate cytidylyltransferase 2 (CDS2, O95674); CDP-diacylglycerol--glycerol-3-phosphate 3-phosphatidyltransferase, mitochondrial (PGS1, Q32NB8); Phosphatidylglycerophosphatase and protein-tyrosine phosphatase 1 (PTPMT1, Q8WUK0); Cardiolipin synthase (CRLS1, Q9UJA2); Glycerol-3-phosphate acyltransferase

Genes in the diagram
GPAM

Metabolites
CDP-DG(14:0/15:0); CDP-DG(i-16:0/18:2(9Z,11Z)); Coenzyme A; Cytidine monophosphate; Cytidine triphosphate; Dihydroxyacetone phosphate; Glycerol 3-phosphate; Hydrogen Ion; LysoPA(14:0/0:0); NAD; NADH; PA(14:0/15:0); Pentadecanoyl-CoA; PG(16:0/16:0); PGP(14:0/15:0); Phosphate; Pyrophosphate; Tetradecanoyl-CoA ; Water

References
PMID 16678169, PMID 21173190, PMID 22409430, PMID 18238778, PMID 16460752, PMID 24549054, PMID 7772607, PMID 14702039, PMID 17974005